A KEGG organism pathway
Organism: Acinetobacter sp. NCu2D-2 (Prokaryotes > Bacteria > other Gammaproteobacteria > Acinetobacter) (part 1 of 2)
Projected from a reference pathway through KEGG orthologs, so not all of it need apply to this organism.

Reaction sequence 1
1) Oxaloacetate + Propanoyl-CoA <=> 2-Methylcitrate. 2-Methylcitrate + CoA <=> Propanoyl-CoA + Oxaloacetate + H2O (R00931, EC 2.3.3.5). Catalysed by 2-methylcitrate synthase: A3K93_05720.
2) 2-Methylcitrate <=> 2-Methyl-trans-aconitate. 2-Methylcitrate <=> 2-Methyl-trans-aconitate + H2O (R11263, EC 4.2.1.117). Catalysed by 2-methylcitrate dehydratase (2-methyl-trans-aconitate forming): A3K93_09460.
3) 2-Methyl-trans-aconitate <=> (Z)-But-2-ene-1,2,3-tricarboxylate (R11264, EC 5.3.3.-). Catalysed by 2-methylaconitate isomerase: A3K93_03135.
4) (Z)-But-2-ene-1,2,3-tricarboxylate <=> (2S,3R)-3-Hydroxybutane-1,2,3-tricarboxylate. (2S,3R)-3-Hydroxybutane-1,2,3-tricarboxylate <=> (Z)-But-2-ene-1,2,3-tricarboxylate + H2O (R04425, EC 4.2.1.99). Catalysed by aconitate hydratase 2 / 2-methylisocitrate dehydratase: A3K93_06595.
5) (2S,3R)-3-Hydroxybutane-1,2,3-tricarboxylate <=> Succinate. (2S,3R)-3-Hydroxybutane-1,2,3-tricarboxylate <=> Pyruvate + Succinate (R00409, EC 4.1.3.30). Catalysed by isocitrate/methylisocitrate lyase: A3K93_08520; methylisocitrate lyase: A3K93_05715.
6) Succinate <=> Fumarate. Quinone + Succinate <=> Hydroquinone + Fumarate (R02164, EC 1.3.5.1). Catalysed by succinate dehydrogenase flavoprotein subunit: A3K93_03495; succinate dehydrogenase iron-sulfur subunit: A3K93_03500; succinate dehydrogenase cytochrome b subunit: A3K93_03485; succinate dehydrogenase membrane anchor subunit: A3K93_03490.
7) Fumarate <=> (S)-Malate. (S)-Malate <=> Fumarate + H2O (R01082, EC 4.2.1.2). Catalysed by fumarate hydratase, class I: A3K93_01655; fumarate hydratase, class II: A3K93_05850.
8) (S)-Malate <=> Oxaloacetate. (S)-Malate + NAD+ <=> Oxaloacetate + NADH + H+ (R00342, EC 1.1.1.37). Catalysed by malate dehydrogenase: A3K93_10235.

Reaction sequence 2
1) D-Fructose 6-phosphate + D-Glyceraldehyde 3-phosphate <=> D-Erythrose 4-phosphate + D-Xylulose 5-phosphate (R01067, EC 2.2.1.1). Catalysed by transketolase: A3K93_04955.
2) D-Erythrose 4-phosphate + D-Fructose 6-phosphate <=> Sedoheptulose 7-phosphate + D-Glyceraldehyde 3-phosphate. Sedoheptulose 7-phosphate + D-Glyceraldehyde 3-phosphate <=> D-Erythrose 4-phosphate + D-Fructose 6-phosphate (R08575, EC 2.2.1.2). Catalysed by transaldolase: A3K93_06920.
3) Sedoheptulose 7-phosphate + D-Glyceraldehyde 3-phosphate <=> D-Ribose 5-phosphate + D-Xylulose 5-phosphate (R01641, EC 2.2.1.1). Catalysed by transketolase: A3K93_04955.
4) D-Xylulose 5-phosphate <=> D-Ribulose 5-phosphate. D-Ribulose 5-phosphate <=> D-Xylulose 5-phosphate (R01529, EC 5.1.3.1). Catalysed by ribulose-phosphate 3-epimerase: A3K93_02370.
5) D-Ribulose 5-phosphate <=> D-Ribose 5-phosphate. D-Ribose 5-phosphate <=> D-Ribulose 5-phosphate (R01056, EC 5.3.1.6). Catalysed by ribose 5-phosphate isomerase A: A3K93_05655.

Reaction sequence 3
1) 3,4-Dihydroxyphenylacetate <=> 2-Hydroxy-5-carboxymethylmuconate semialdehyde. 3,4-Dihydroxyphenylacetate + Oxygen <=> 2-Hydroxy-5-carboxymethylmuconate semialdehyde (R03303, EC 1.13.11.15). Catalysed by 3,4-dihydroxyphenylacetate 2,3-dioxygenase: A3K93_02910.
2) 2-Hydroxy-5-carboxymethylmuconate semialdehyde <=> 5-Carboxymethyl-2-hydroxymuconate. 2-Hydroxy-5-carboxymethylmuconate semialdehyde + NAD+ + H2O <=> 5-Carboxymethyl-2-hydroxymuconate + NADH + H+ (R04418, EC 1.2.1.60). Catalysed by 5-carboxymethyl-2-hydroxymuconic-semialdehyde dehydrogenase: A3K93_02905.
3) 5-Carboxymethyl-2-hydroxymuconate <=> 5-Carboxy-2-oxohept-3-enedioate (R04379, EC 5.3.3.10). Catalysed by 5-carboxymethyl-2-hydroxymuconate isomerase: A3K93_02915.
4) 5-Carboxy-2-oxohept-3-enedioate <=> 2-Hydroxyhepta-2,4-dienedioate. 5-Carboxy-2-oxohept-3-enedioate <=> 2-Hydroxyhepta-2,4-dienedioate + CO2 (R04380, EC 4.1.1.68). Catalysed by 5-oxopent-3-ene-1,2,5-tricarboxylate decarboxylase / 2-hydroxyhepta-2,4-diene-1,7-dioate isomerase: A3K93_02895, A3K93_02900.
5) 2-Hydroxyhepta-2,4-dienedioate <=> 2-Oxohept-3-enedioate. 2-Oxohept-3-enedioate <=> 2-Hydroxyhepta-2,4-dienedioate (R04134, EC 5.3.3.-). Catalysed by 5-oxopent-3-ene-1,2,5-tricarboxylate decarboxylase / 2-hydroxyhepta-2,4-diene-1,7-dioate isomerase: A3K93_02895, A3K93_02900.

Reaction sequence 4
1) Catechol <=> cis,cis-Muconate. Catechol + Oxygen <=> cis,cis-Muconate (R00817, EC 1.13.11.1). Catalysed by catechol 1,2-dioxygenase: A3K93_14170.
2) cis,cis-Muconate <=> (S)-5-Oxo-2,5-dihydrofuran-2-acetate (R06989, EC 5.5.1.1). Catalysed by muconate cycloisomerase: A3K93_14180.
3) (S)-5-Oxo-2,5-dihydrofuran-2-acetate <=> 2-Oxo-2,3-dihydrofuran-5-acetate (R06990, EC 5.3.3.4). Catalysed by muconolactone D-isomerase: A3K93_14175.
4) 2-Oxo-2,3-dihydrofuran-5-acetate <=> 3-Oxoadipate. 2-Oxo-2,3-dihydrofuran-5-acetate + H2O <=> 3-Oxoadipate (R02991, EC 3.1.1.24). Catalysed by 3-oxoadipate enol-lactonase: A3K93_14150.

Reaction sequence 5
1) Acetyl-CoA <=> Acetyl phosphate. Acetyl-CoA + Orthophosphate <=> CoA + Acetyl phosphate (R00230, EC 2.3.1.8). Catalysed by phosphate acetyltransferase: A3K93_01660.
2) Acetyl phosphate <=> Acetate. ATP + Acetate <=> ADP + Acetyl phosphate (R00315, EC 2.7.2.1). Catalysed by acetate kinase: A3K93_01665.

Reaction sequence 6 (genes listed for only part of it)
1) CO2 + D-Ribulose 1,5-bisphosphate <=> 3-Phospho-D-glycerate. Reaction R00024. No gene is listed for this step.
2) 3-Phospho-D-glycerate <=> 3-Phospho-D-glyceroyl phosphate. ATP + 3-Phospho-D-glycerate <=> ADP + 3-Phospho-D-glyceroyl phosphate (R01512, EC 2.7.2.3). Catalysed by phosphoglycerate kinase: A3K93_05410.
3) 3-Phospho-D-glyceroyl phosphate <=> D-Glyceraldehyde 3-phosphate. D-Glyceraldehyde 3-phosphate + Orthophosphate + NAD+ <=> 3-Phospho-D-glyceroyl phosphate + NADH + H+ (R01061, EC 1.2.1.12). Catalysed by glyceraldehyde 3-phosphate dehydrogenase (phosphorylating): A3K93_04235, A3K93_07545.
4) D-Glyceraldehyde 3-phosphate <=> Glycerone phosphate (R01015, EC 5.3.1.1). Catalysed by triosephosphate isomerase (TIM): A3K93_11415.
5) D-Glyceraldehyde 3-phosphate + Glycerone phosphate <=> D-Fructose 1,6-bisphosphate. D-Fructose 1,6-bisphosphate <=> Glycerone phosphate + D-Glyceraldehyde 3-phosphate (R01068, EC 4.1.2.13). Catalysed by fructose-bisphosphate aldolase, class II: A3K93_05420.
6) D-Fructose 1,6-bisphosphate <=> D-Fructose 6-phosphate. D-Fructose 1,6-bisphosphate + H2O <=> D-Fructose 6-phosphate + Orthophosphate (R00762, EC 3.1.3.11). Catalysed by fructose-1,6-bisphosphatase I: A3K93_08175.
7) D-Fructose 6-phosphate + D-Glyceraldehyde 3-phosphate <=> D-Erythrose 4-phosphate + D-Xylulose 5-phosphate. Reaction R01067 (A3K93_04955), as in step 1 of reaction sequence 2.
8) D-Erythrose 4-phosphate + Glycerone phosphate <=> Sedoheptulose 1,7-bisphosphate. Sedoheptulose 1,7-bisphosphate <=> Glycerone phosphate + D-Erythrose 4-phosphate (R01829, EC 4.1.2.13). Catalysed by fructose-bisphosphate aldolase, class II: A3K93_05420.
9) From the product of step 7: D-Erythrose 4-phosphate + D-Fructose 6-phosphate <=> Sedoheptulose 7-phosphate + D-Glyceraldehyde 3-phosphate. Reaction R08575 (A3K93_06920), as in step 2 of reaction sequence 2.
10) From the product of step 8: Sedoheptulose 1,7-bisphosphate <=> Sedoheptulose 7-phosphate. Reaction R01845. No gene is listed for this step.
11) Sedoheptulose 7-phosphate + D-Glyceraldehyde 3-phosphate <=> D-Ribose 5-phosphate + D-Xylulose 5-phosphate. Reaction R01641 (A3K93_04955), as in step 3 of reaction sequence 2.
12) D-Ribose 5-phosphate <=> D-Ribulose 5-phosphate. Reaction R01056 (A3K93_05655), as in step 5 of reaction sequence 2.
13) From the product of step 11: D-Xylulose 5-phosphate <=> D-Ribulose 5-phosphate. Reaction R01529 (A3K93_02370), as in step 4 of reaction sequence 2.
14) D-Ribulose 5-phosphate <=> D-Ribulose 1,5-bisphosphate. Reaction R01523. No gene is listed for this step.

Reaction sequence 7 (genes listed for only part of it)
1) Acetyl-CoA <=> Pyruvate. Reaction R01196 or R10866. No gene is listed for this step.
2) Pyruvate <=> Phosphoenolpyruvate. ATP + Pyruvate + H2O <=> AMP + Phosphoenolpyruvate + Orthophosphate (R00199, EC 2.7.9.2). Catalysed by pyruvate, water dikinase: A3K93_06750.
3) Phosphoenolpyruvate <=> Oxaloacetate. Orthophosphate + Oxaloacetate <=> H2O + Phosphoenolpyruvate + CO2 (R00345, EC 4.1.1.31). Catalysed by phosphoenolpyruvate carboxylase: A3K93_12475.
4) Oxaloacetate <=> (S)-Malate. Reaction R00342 (A3K93_10235), as in step 8 of reaction sequence 1.
5) (S)-Malate <=> Fumarate. Reaction R01082 (A3K93_01655, A3K93_05850), as in step 7 of reaction sequence 1.
6) Fumarate <=> Succinate. Reaction R02164 (A3K93_03495, A3K93_03500, A3K93_03485, A3K93_03490), as in step 6 of reaction sequence 1.
7) Succinate <=> Succinyl-CoA. ATP + Succinate + CoA <=> ADP + Orthophosphate + Succinyl-CoA (R00405, EC 6.2.1.5). Catalysed by succinyl-CoA synthetase alpha subunit: A3K93_03525; succinyl-CoA synthetase beta subunit: A3K93_03520.
8) Succinyl-CoA <=> 2-Oxoglutarate. Reaction R01197. No gene is listed for this step.
9) 2-Oxoglutarate <=> Isocitrate. Isocitrate + NADP+ <=> 2-Oxoglutarate + CO2 + NADPH + H+ (R00267, EC 1.1.1.42). Catalysed by isocitrate dehydrogenase: A3K93_04500.
10) Isocitrate <=> cis-Aconitate. Isocitrate <=> cis-Aconitate + H2O (R01900, EC 4.2.1.3). Catalysed by aconitate hydratase 2 / 2-methylisocitrate dehydratase: A3K93_06595.
11) cis-Aconitate <=> Citrate. Citrate <=> cis-Aconitate + H2O (R01325, EC 4.2.1.3). Catalysed by aconitate hydratase 2 / 2-methylisocitrate dehydratase: A3K93_06595.
12) Citrate <=> (3S)-Citryl-CoA. Reaction R01322. No gene is listed for this step.
13) (3S)-Citryl-CoA <=> Oxaloacetate + Acetyl-CoA. Reaction R00354. No gene is listed for this step.

Reaction sequence 8 (genes listed for only part of it)
1) beta-D-Glucose 6-phosphate <=> D-Glucono-1,5-lactone 6-phosphate. Reaction R02736 or R10907. No gene is listed for this step.
2) D-Glucono-1,5-lactone 6-phosphate <=> 6-Phospho-D-gluconate. Reaction R02035. No gene is listed for this step.
3) 6-Phospho-D-gluconate <=> D-Ribulose 5-phosphate. Reaction R01528 or R10221. No gene is listed for this step.
4) D-Ribulose 5-phosphate <=> D-Xylulose 5-phosphate. Reaction R01529 (A3K93_02370), as in step 4 of reaction sequence 2.
5) From the product of step 3: D-Ribulose 5-phosphate <=> D-Ribose 5-phosphate. Reaction R01056 (A3K93_05655), as in step 5 of reaction sequence 2.
6) D-Ribose 5-phosphate + D-Xylulose 5-phosphate <=> Sedoheptulose 7-phosphate + D-Glyceraldehyde 3-phosphate. Reaction R01641 (A3K93_04955), as in step 3 of reaction sequence 2.
7) Sedoheptulose 7-phosphate + D-Glyceraldehyde 3-phosphate <=> D-Erythrose 4-phosphate + D-Fructose 6-phosphate. Reaction R08575 (A3K93_06920), as in step 2 of reaction sequence 2.
8) D-Erythrose 4-phosphate + D-Xylulose 5-phosphate <=> D-Fructose 6-phosphate + D-Glyceraldehyde 3-phosphate. Reaction R01067 (A3K93_04955), as in step 1 of reaction sequence 2.
9) D-Fructose 6-phosphate <=> alpha-D-Glucose 6-phosphate. alpha-D-Glucose 6-phosphate <=> D-Fructose 6-phosphate (R13199, EC 5.3.1.9). Catalysed by glucose-6-phosphate isomerase: A3K93_12195.
10) alpha-D-Glucose 6-phosphate <=> beta-D-Glucose 6-phosphate (R02739, EC 5.3.1.9). Catalysed by glucose-6-phosphate isomerase: A3K93_12195.

Reaction sequence 9 (genes listed for only part of it)
1) trans-Cinnamate <=> cis-3-(3-Carboxyethenyl)-3,5-cyclohexadiene-1,2-diol. trans-Cinnamate + Oxygen + NADH + H+ <=> cis-3-(3-Carboxyethenyl)-3,5-cyclohexadiene-1,2-diol + NAD+ (R06783, EC 1.14.12.19). Catalysed by 3-phenylpropionate/trans-cinnamate dioxygenase ferredoxin reductase component: A3K93_01315; 3-phenylpropionate/trans-cinnamate dioxygenase subunit alpha: A3K93_01290; 3-phenylpropionate/trans-cinnamate dioxygenase subunit beta: A3K93_01295; 3-phenylpropionate/trans-cinnamate dioxygenase ferredoxin component: A3K93_01300.
2) cis-3-(3-Carboxyethenyl)-3,5-cyclohexadiene-1,2-diol <=> trans-2,3-Dihydroxycinnamate. cis-3-(3-Carboxyethenyl)-3,5-cyclohexadiene-1,2-diol + NAD+ <=> trans-2,3-Dihydroxycinnamate + NADH + H+ (R06785, EC 1.3.1.87). Catalysed by 2,3-dihydroxy-2,3-dihydrophenylpropionate dehydrogenase: A3K93_01305.
3) From the substrate of step 1: trans-Cinnamate => trans-3-Hydroxycinnamate. Reaction R06781. No gene is listed for this step.
4) trans-3-Hydroxycinnamate <=> trans-2,3-Dihydroxycinnamate. trans-3-Hydroxycinnamate + Oxygen + NADH + H+ <=> trans-2,3-Dihydroxycinnamate + H2O + NAD+ (R06787, EC 1.14.13.127). Catalysed by 3-(3-hydroxy-phenyl)propionate hydroxylase: mhpA (A3K93_08945), A3K93_13245.
5) trans-2,3-Dihydroxycinnamate <=> 2-Hydroxy-6-ketononatrienedioate. trans-2,3-Dihydroxycinnamate + Oxygen <=> 2-Hydroxy-6-ketononatrienedioate (R06788, EC 1.13.11.16). Catalysed by 2,3-dihydroxyphenylpropionate 1,2-dioxygenase: A3K93_01310.
6) 2-Hydroxy-6-ketononatrienedioate <=> 2-Hydroxy-2,4-pentadienoate. Reaction R06789. No gene is listed for this step.
7) 2-Hydroxy-2,4-pentadienoate <=> 4-Hydroxy-2-oxopentanoate. 2-Hydroxy-2,4-pentadienoate + H2O <=> 4-Hydroxy-2-oxopentanoate (R02601, EC 4.2.1.80). Catalysed by 2-keto-4-pentenoate hydratase: A3K93_01255.
8) 4-Hydroxy-2-oxopentanoate <=> Acetaldehyde. Acetaldehyde + Pyruvate <=> 4-Hydroxy-2-oxopentanoate (R00750, EC 4.1.3.39). Catalysed by 4-hydroxy-2-oxovalerate/4-hydroxy-2-oxohexanoate aldolase: A3K93_01265.
9) Acetaldehyde <=> Acetyl-CoA. Acetaldehyde + CoA + NAD+ <=> Acetyl-CoA + NADH + H+ (R00228, EC 1.2.1.10). Catalysed by acetaldehyde/propanal dehydrogenase: A3K93_01260.

Reaction sequence 10 (genes listed for only part of it)
1) Glycine <=> L-Serine. 5,10-Methylenetetrahydrofolate + Glycine + H2O <=> Tetrahydrofolate + L-Serine (R00945, EC 2.1.2.1). Catalysed by glycine hydroxymethyltransferase: glyA (A3K93_07760).
2) L-Serine <=> Hydroxypyruvate. Reaction R00588. No gene is listed for this step.
3) Hydroxypyruvate <=> D-Glycerate. D-Glycerate + NAD+ <=> Hydroxypyruvate + NADH + H+ (R01388, EC 1.1.1.29, 1.1.1.81). Catalysed by glycerate dehydrogenase: A3K93_01155; glyoxylate/hydroxypyruvate/2-ketogluconate reductase: A3K93_04660.
4) D-Glycerate <=> 2-Phospho-D-glycerate. Reaction R08572. No gene is listed for this step.
5) 2-Phospho-D-glycerate <=> Phosphoenolpyruvate. 2-Phospho-D-glycerate <=> Phosphoenolpyruvate + H2O (R00658, EC 4.2.1.11). Catalysed by enolase 1/2/3: A3K93_06490.
6) Phosphoenolpyruvate <=> Oxaloacetate. Reaction R00345 (A3K93_12475), as in step 3 of reaction sequence 7.
7) Oxaloacetate <=> (S)-Malate. Reaction R00342 (A3K93_10235), as in step 8 of reaction sequence 1.
8) (S)-Malate <=> L-Malyl-CoA. Reaction R01256. No gene is listed for this step.
9) L-Malyl-CoA <=> Glyoxylate. Reaction R00473. No gene is listed for this step.
10) Glyoxylate <=> Glycine. Reaction R00588. No gene is listed for this step.

Reaction sequence 11 (genes listed for only part of it)
1) L-Aspartate <=> 4-Phospho-L-aspartate. ATP + L-Aspartate <=> ADP + 4-Phospho-L-aspartate (R00480, EC 2.7.2.4). Catalysed by aspartate kinase: A3K93_07560.
2) 4-Phospho-L-aspartate <=> L-Aspartate 4-semialdehyde. L-Aspartate 4-semialdehyde + Orthophosphate + NADP+ <=> 4-Phospho-L-aspartate + NADPH + H+ (R02291, EC 1.2.1.11). Catalysed by aspartate-semialdehyde dehydrogenase: A3K93_01430.
3) L-Aspartate 4-semialdehyde <=> L-2,4-Diaminobutanoate. L-Glutamate + L-Aspartate 4-semialdehyde <=> 2-Oxoglutarate + L-2,4-Diaminobutanoate (R06977, EC 2.6.1.76). Catalysed by diaminobutyrate-2-oxoglutarate transaminase: A3K93_04290.
4) L-2,4-Diaminobutanoate <=> N(gamma)-Acetyldiaminobutyrate. Reaction R06978. No gene is listed for this step.
5) N(gamma)-Acetyldiaminobutyrate <=> Ectoine. Reaction R06979. No gene is listed for this step.

Reaction sequence 12 (genes listed for only part of it)
1) Sulfate <=> Adenylyl sulfate. ATP + Sulfate <=> Diphosphate + Adenylyl sulfate (R00529, EC 2.7.7.4). Catalysed by sulfate adenylyltransferase subunit 1: cysN (A3K93_03555); sulfate adenylyltransferase subunit 2: A3K93_03550.
2) Adenylyl sulfate <=> 3'-Phosphoadenylyl sulfate. Reaction R00509. No gene is listed for this step.
3) 3'-Phosphoadenylyl sulfate <=> Sulfite. Thioredoxin + 3'-Phosphoadenylyl sulfate <=> Thioredoxin disulfide + Sulfite + Adenosine 3',5'-bisphosphate (R02021, EC 1.8.4.8). Catalysed by phosphoadenosine phosphosulfate reductase: A3K93_03095.
4) Sulfite <=> Hydrogen sulfide. Hydrogen sulfide + 3 NADP+ + 3 H2O <=> Sulfite + 3 NADPH + 3 H+ (R00858, EC 1.8.1.2). Catalysed by sulfite reductase (NADPH) flavoprotein alpha-component: A3K93_08990; sulfite reductase (NADPH) hemoprotein beta-component: A3K93_09565.

Reaction sequence 13 (genes listed for only part of it)
1) S,S-Dimethyl-beta-propiothetin <=> 3-(Methylthio)propanoate. Reaction R10333. No gene is listed for this step.
2) 3-(Methylthio)propanoate <=> 3-(Methylthio)propanoyl-CoA. ATP + 3-(Methylthio)propanoate + CoA <=> AMP + Diphosphate + 3-(Methylthio)propanoyl-CoA (R10820, EC 6.2.1.44). Catalysed by 3-(methylthio)propionyl---CoA ligase: A3K93_05980, A3K93_09935.
3) 3-(Methylthio)propanoyl-CoA <=> 3-(Methylthio)acryloyl-CoA. 3-(Methylthio)propanoyl-CoA + Acceptor <=> 3-(Methylthio)acryloyl-CoA + Reduced acceptor (R11130, EC 1.3.99.41). Catalysed by 3-(methylsulfanyl)propanoyl-CoA dehydrogenase: A3K93_02035, A3K93_02040, A3K93_10700.
4) 3-(Methylthio)acryloyl-CoA <=> Methanethiol + Acetaldehyde. Reaction R10936. No gene is listed for this step.

Further reactions
  Acetyl-CoA <=> Malonyl-CoA. ATP + Acetyl-CoA + HCO3- <=> ADP + Orthophosphate + Malonyl-CoA (R00742, EC 6.4.1.2). Catalysed by acetyl-CoA carboxylase, biotin carboxylase subunit: A3K93_05765; acetyl-CoA carboxylase carboxyl transferase subunit alpha: A3K93_09810; acetyl-CoA carboxylase carboxyl transferase subunit beta: A3K93_02145; acetyl-CoA carboxylase biotin carboxyl carrier protein: A3K93_05770.
  3-Hydroxypropionyl-CoA <=> Propenoyl-CoA. 3-Hydroxypropionyl-CoA <=> Propenoyl-CoA + H2O (R03045, EC 4.2.1.17). Catalysed by 3-hydroxyacyl-CoA dehydrogenase / enoyl-CoA hydratase / 3-hydroxybutyryl-CoA epimerase: A3K93_09585; 3-hydroxyacyl-CoA dehydrogenase / enoyl-CoA hydratase / 3-hydroxybutyryl-CoA epimerase / enoyl-CoA isomerase: A3K93_00660.
  Crotonoyl-CoA <=> (S)-3-Hydroxybutanoyl-CoA. (S)-3-Hydroxybutanoyl-CoA <=> Crotonoyl-CoA + H2O (R03026, EC 4.2.1.17). Catalysed by 3-hydroxyacyl-CoA dehydrogenase / enoyl-CoA hydratase / 3-hydroxybutyryl-CoA epimerase: A3K93_09585; 3-hydroxyacyl-CoA dehydrogenase / enoyl-CoA hydratase / 3-hydroxybutyryl-CoA epimerase / enoyl-CoA isomerase: A3K93_00660.
  (S)-3-Hydroxybutanoyl-CoA <=> Acetoacetyl-CoA. (S)-3-Hydroxybutanoyl-CoA + NAD+ <=> Acetoacetyl-CoA + NADH + H+ (R01975, EC 1.1.1.35). Catalysed by 3-hydroxyacyl-CoA dehydrogenase / enoyl-CoA hydratase / 3-hydroxybutyryl-CoA epimerase: A3K93_09585; 3-hydroxyacyl-CoA dehydrogenase / enoyl-CoA hydratase / 3-hydroxybutyryl-CoA epimerase / enoyl-CoA isomerase: A3K93_00660.
  Acetoacetyl-CoA <=> Acetyl-CoA. 2 Acetyl-CoA <=> CoA + Acetoacetyl-CoA (R00238, EC 2.3.1.16, 2.3.1.9). Catalysed by acetyl-CoA C-acetyltransferase: A3K93_06895, A3K93_09555, A3K93_09580, A3K93_13210; acetyl-CoA acyltransferase: fadA (A3K93_00655).
  2-Hydroxymuconate semialdehyde <=> 2-Hydroxy-2,4-pentadienoate. 2-Hydroxy-2,4-pentadienoate + Formate <=> 2-Hydroxymuconate semialdehyde + H2O (R02604, EC 3.7.1.9). Catalysed by 2-hydroxymuconate-semialdehyde hydrolase: A3K93_01280.
  2-Hydroxy-5-methyl-cis,cis-muconic semialdehyde <=> 2-Hydroxy-cis-hex-2,4-dienoate. 2-Hydroxy-5-methyl-cis,cis-muconic semialdehyde + H2O <=> Formate + 2-Hydroxy-cis-hex-2,4-dienoate (R05865, EC 3.7.1.9). Catalysed by 2-hydroxymuconate-semialdehyde hydrolase: A3K93_01280.
  4-Hydroxy-2-oxohexanoic acid <=> Pyruvate + Propanal. Propanal + Pyruvate <=> 4-Hydroxy-2-oxohexanoic acid (R05298, EC 4.1.3.43). Catalysed by 4-hydroxy-2-oxovalerate/4-hydroxy-2-oxohexanoate aldolase: A3K93_01265.
  Propanal <=> Propanoyl-CoA. Propanal + NAD+ + CoA <=> Propanoyl-CoA + NADH + H+ (R09097, EC 1.2.1.87). Catalysed by acetaldehyde/propanal dehydrogenase: A3K93_01260.
  Oxaloacetate + Acetyl-CoA <=> Citrate. Citrate + CoA <=> Acetyl-CoA + H2O + Oxaloacetate (R00351, EC 2.3.3.1, 2.3.3.5). Catalysed by citrate synthase: A3K93_03480; 2-methylcitrate synthase: A3K93_05720.
  Isocitrate <=> Oxalosuccinate. Isocitrate + NADP+ <=> Oxalosuccinate + NADPH + H+ (R01899, EC 1.1.1.42). Catalysed by isocitrate dehydrogenase: A3K93_04500.
  Oxalosuccinate <=> 2-Oxoglutarate. Oxalosuccinate <=> 2-Oxoglutarate + CO2 (R00268, EC 1.1.1.42). Catalysed by isocitrate dehydrogenase: A3K93_04500.
  2-Oxoglutarate <=> L-Glutamate. L-Glutamate + NADP+ + H2O <=> 2-Oxoglutarate + Ammonia + NADPH + H+ (R00248, EC 1.4.1.13, 1.4.1.4). Catalysed by glutamate dehydrogenase (NADP+): A3K93_03710; glutamate synthase (NADPH) large chain: A3K93_11165; glutamate synthase (NADPH) small chain: A3K93_11160.
  5-Oxopentanoate <=> Glutarate. 5-Oxopentanoate + NAD+ + H2O <=> Glutarate + NADH + H+ (R02401, EC 1.2.1.20). Catalysed by succinate-semialdehyde dehydrogenase / glutarate-semialdehyde dehydrogenase: gabD (A3K93_02930).
  5-Carboxy-2-pentenoyl-CoA <=> (3S)-3-Hydroxyadipyl-CoA. 5-Carboxy-2-pentenoyl-CoA + H2O <=> (3S)-3-Hydroxyadipyl-CoA (R06942, EC 4.2.1.17). Catalysed by 3-hydroxyacyl-CoA dehydrogenase / enoyl-CoA hydratase / 3-hydroxybutyryl-CoA epimerase: A3K93_09585; 3-hydroxyacyl-CoA dehydrogenase / enoyl-CoA hydratase / 3-hydroxybutyryl-CoA epimerase / enoyl-CoA isomerase: A3K93_00660.
  (3S)-3-Hydroxyadipyl-CoA <=> 3-Oxoadipyl-CoA. (3S)-3-Hydroxyadipyl-CoA + NAD+ <=> 3-Oxoadipyl-CoA + NADH + H+ (R06941, EC 1.1.1.35). Catalysed by 3-hydroxyacyl-CoA dehydrogenase / enoyl-CoA hydratase / 3-hydroxybutyryl-CoA epimerase: A3K93_09585; 3-hydroxyacyl-CoA dehydrogenase / enoyl-CoA hydratase / 3-hydroxybutyryl-CoA epimerase / enoyl-CoA isomerase: A3K93_00660.
  3-Oxoadipyl-CoA <=> Succinyl-CoA. Succinyl-CoA + Acetyl-CoA <=> CoA + 3-Oxoadipyl-CoA (R00829, EC 2.3.1.16, 2.3.1.174). Catalysed by acetyl-CoA acyltransferase: fadA; 3-oxoadipyl-CoA thiolase: A3K93_14155.
  Acetate <=> Acetyl-CoA. ATP + Acetate + CoA <=> AMP + Diphosphate + Acetyl-CoA (R00235, EC 6.2.1.1). Catalysed by acetyl-CoA synthetase: A3K93_00265.
  10-Formyltetrahydrofolate <=> 5,10-Methenyltetrahydrofolate. 5,10-Methenyltetrahydrofolate + H2O <=> 10-Formyltetrahydrofolate + H+ (R01655, EC 3.5.4.9). Catalysed by methylenetetrahydrofolate dehydrogenase (NADP+) / methenyltetrahydrofolate cyclohydrolase: A3K93_03590, A3K93_14365.
  5,10-Methenyltetrahydrofolate <=> 5,10-Methylenetetrahydrofolate. 5,10-Methylenetetrahydrofolate + NADP+ <=> 5,10-Methenyltetrahydrofolate + NADPH (R01220, EC 1.5.1.5). Catalysed by methylenetetrahydrofolate dehydrogenase (NADP+) / methenyltetrahydrofolate cyclohydrolase: A3K93_03590, A3K93_14365.
  5,10-Methylenetetrahydrofolate <=> 5-Methyltetrahydrofolate. 5-Methyltetrahydrofolate + NAD+ <=> 5,10-Methylenetetrahydrofolate + NADH + H+ (R07168, EC 1.5.1.54). Catalysed by methylenetetrahydrofolate reductase (NADH): A3K93_08410, A3K93_13465.
  (2R)-3-Sulfolactate <=> 3-Sulfopyruvate. (2R)-3-Sulfolactate + NAD+ <=> 3-Sulfopyruvate + NADH + H+ (R07136, EC 1.1.1.37). Catalysed by malate dehydrogenase: A3K93_10235.
  (S)-Malate <=> Pyruvate + CO2. (S)-Malate + NADP+ <=> Pyruvate + CO2 + NADPH + H+ (R00216, EC 1.1.1.40). Catalysed by malate dehydrogenase (oxaloacetate-decarboxylating)(NADP+): A3K93_08425.
  Benzene <=> Phenol. Benzene + Oxygen + NADH + H+ <=> Phenol + NAD+ + H2O (R10042, EC 1.14.13.244). Catalysed by phenol/toluene 2-monooxygenase (NADH) P4/A4: A3K93_13810.
  Phenol <=> Catechol. Phenol + Oxygen + NADH + H+ <=> Catechol + NAD+ + H2O (R10043, EC 1.14.13.244). Catalysed by phenol/toluene 2-monooxygenase (NADH) P4/A4: A3K93_13810.
  Nitrite <=> Ammonia. Ammonia + 3 NAD+ + 2 H2O <=> Nitrite + 3 NADH + 3 H+ (R00787, EC 1.7.1.15, 1.7.1.4). Catalysed by nitrite reductase (NADH) large subunit: A3K93_14470; nitrite reductase [NAD(P)H] large subunit: A3K93_14475.
  Nitrite <=> Ammonia. Ammonia + 3 NADP+ + 2 H2O <=> Nitrite + 3 NADPH + 3 H+ (R00789, EC 1.7.1.4). Catalysed by nitrite reductase [NAD(P)H] large subunit: A3K93_14475.
  Acetaldehyde <=> Acetate. Acetaldehyde + NADP+ + H2O <=> Acetate + NADPH + H+ (R00711, EC 1.2.1.-). Catalysed by aldehyde dehydrogenase: A3K93_12120.
  Glycolate <=> Glyoxylate. Glycolate + NADP+ <=> Glyoxylate + NADPH + H+ (R00465, EC 1.1.1.79). Catalysed by glyoxylate/hydroxypyruvate/2-ketogluconate reductase: A3K93_04660.
  Glycolate <=> Glyoxylate. Glycolate + NAD+ <=> Glyoxylate + NADH + H+ (R00717, EC 1.1.1.29). Catalysed by glycerate dehydrogenase: A3K93_01155.
  Succinate <=> Succinyl-CoA. Succinyl-CoA + Acetate <=> Acetyl-CoA + Succinate (R10343, EC 2.8.3.18). Catalysed by succinyl-CoA:acetate CoA-transferase: A3K93_00915.
  Fumarate + Acetoacetate <=> 4-Fumarylacetoacetate. Acetoacetate + Fumarate <=> 4-Fumarylacetoacetate + H2O (R01364, EC 3.7.1.2). Catalysed by fumarylacetoacetase: A3K93_13235.
  (S)-Malate <=> Glyoxylate. (S)-Malate + CoA <=> Acetyl-CoA + H2O + Glyoxylate (R00472, EC 2.3.3.9). Catalysed by malate synthase: A3K93_06985.
  Pyruvate <=> Acetyl-CoA. Pyruvate + CoA + NAD+ <=> Acetyl-CoA + CO2 + NADH + H+ (R00209, EC 1.2.1.104). Catalysed by pyruvate dehydrogenase E1 component: A3K93_00165; dihydrolipoyl dehydrogenase: A3K93_03515, A3K93_10160; pyruvate dehydrogenase E2 component (dihydrolipoyllysine-residue acetyltransferase): A3K93_00170.
  Pyruvate + Succinate semialdehyde <=> 2,4-Dihydroxyhept-2-enedioate. Succinate semialdehyde + Pyruvate <=> 2,4-Dihydroxyhept-2-enedioate (R01647, EC 4.1.2.52). Catalysed by 4-hydroxy-2-oxoheptanedioate aldolase: A3K93_02925, A3K93_05440.
  Succinate semialdehyde <=> Succinate. Succinate semialdehyde + NAD+ + H2O <=> Succinate + NADH + H+ (R00713, EC 1.2.1.16). Catalysed by succinate-semialdehyde dehydrogenase / glutarate-semialdehyde dehydrogenase: gabD.
  Succinate semialdehyde <=> Succinate. Succinate semialdehyde + NADP+ + H2O <=> Succinate + NADPH + H+ (R00714, EC 1.2.1.16, 1.2.1.79). Catalysed by succinate-semialdehyde dehydrogenase / glutarate-semialdehyde dehydrogenase: gabD.
  4-Methylcatechol <=> 3-Methyl-cis,cis-hexadienedioate. 4-Methylcatechol + Oxygen <=> 3-Methyl-cis,cis-hexadienedioate (R05299, EC 1.13.11.1). Catalysed by catechol 1,2-dioxygenase: A3K93_14170.
  3-Methyl-cis,cis-hexadienedioate <=> 3-Methylmuconolactone (R09229, EC 5.5.1.1). Catalysed by muconate cycloisomerase: A3K93_14180.

This pathway is Microbial metabolism in diverse environments - Acinetobacter sp. NCu2D-2.
KEGG pathway aciu01120
Class: Pathway map
